Selenocompound metabolism in Desulfurobacterium thermolithotrophum (strain DSM 11699 / BSA)
Subsystem of Path2Models BMID000000141778, a genome-scale metabolic model of Desulfurobacterium thermolithotrophum (strain DSM 11699 / BSA). It holds 8 reactions and 11 genes.
The model assigns no subsystems; reactions are grouped by the KEGG pathway of their KEGG reaction, so a group may be only a fragment of its pathway. Arrows are two-way because the pipeline did not curate directions.

reaction | equation | compartment | EC | gene rule | PMID
MNXR15372_i: Hydrogen selenide:NADP+ oxidoreductase | 2 H(+) + 3 H2O + 3 NADP(+) + hydrogen selenide <-> 5 H(+) + selenous acid + 3 NADPH | intracellular | 1.8.1.2, 1.8.1.9 | Dester_1208 | -
MNXR61124_i: R09367 | H(+) + selenous acid + 4 glutathione <-> glutathione disulfide(2-) + 3 H2O + selenodiglutathione(2-) | intracellular | - | - | -
MNXR4805_i: ATP:selenide, water phosphotransferase | H2O + ATP + hydrogen selenide <-> H(+) + selenophosphate + AMP + phosphate | intracellular | 2.7.9.3 | Dester_1532 or MetaCyc_GHGF_1582_MONOMER | -
MNXR55909_i: selenophosphate:L-seryl-tRNASec selenium transferase | H(+) + phosphate + L-selenocysteinyl-tRNA(Sec) <-> selenophosphate + L-seryl-tRNA(Sec) | intracellular | 2.9.1.1 | Dester_0654 or MetaCyc_GHGF_677_MONOMER | -
MNXR55908_i: ATP:selenate adenylyltransferase | 2 H(+) + selenic acid + ATP <-> 2 H(+) + diphosphate(3-) + adenosine 5'-phosphoselenate | intracellular | 2.7.7.4 | Dester_1354 or MetaCyc_GHGF_1392_MONOMER | -
MNXR59708_i: Selenomethionine:tRNAMet ligase (AMP-forming) | diphosphate(3-) + AMP + Sem-tRNA(Met) <-> L-selenomethionine + ATP + tRNA(Met) | intracellular | 6.1.1.10 | Dester_0466 | -
MNXR61122_i: 5-methyltetrahydropteroyltri-L-glutamate:L-selenohomocysteine Se-methyltransferase | 5 H(+) + L-selenomethionine + tetrahydropteroyltri-L-glutamate(4-) <-> 5 H(+) + selenohomocysteine + 5-methyltetrahydropteroyltri-L-glutamate(4-) | intracellular | 2.1.1.13, 2.1.1.14 | Dester_0253 or Dester_1158 or MetaCyc_GHGF_257_MONOMER | -
MNXR61128_i: methaneselenol:NADP+ oxidoreductase | 2 H2O + 2 NADP(+) + methylselenol <-> 2 H(+) + Methylselenic acid + 2 NADPH | intracellular | 1.8.1.9 | Dester_1208 | -

Genes: Dester_1208, Dester_1532, MetaCyc_GHGF_1582_MONOMER, Dester_0466, Dester_1354, MetaCyc_GHGF_1392_MONOMER, Dester_0654, MetaCyc_GHGF_677_MONOMER, Dester_0253, Dester_1158, MetaCyc_GHGF_257_MONOMER